L-glutamate degradation XI (reductive Stickland reaction) in an organism or community that the file does not name
Subsystem of UTI89 (PaulineGHG/aucomana), a genome-scale metabolic model of an organism or community that the file does not name. It holds 3 reactions and 6 genes.

1. putative glutamate dehydrogenase (GLUTAMATE-DEHYDROGENASE-RXN)
   L-glutamate + NAD+ + H2O ⇌ 2-oxoglutarate + ammonium + NADH + H+  (cytosol)
   Genes: UTI89_C0015

2. hypothetical protein YdiF (R11-RXN)
   butanoyl-CoA + acetate ⇌ butanoate + acetyl-CoA  (cytosol)
   Genes: (UTI89_C2504) or (UTI89_C2503) or (UTI89_C4623) or (UTI89_C1886)

3. rxn02768 (RXN-1083)
   (R)-2-hydroxyglutaryl-CoA → H2O + (E)-glutaconyl-CoA  (cytosol)
   Genes: UTI89_C5045